AGORA 1.03 Eubacterium hallii L2-7: Fatty acid synthesis
Organism: Eubacterium hallii L2-7
129 reactions and 10 genes.

reaction | equation | compartment | EC | gene rule | PMID
3HAD121: 3-hydroxyacyl-[acyl-carrier-protein] dehydratase (n-C12:1) | (R)-3-hydroxy-cis-dodec-5-enoyl-[acyl-carrier protein] -> H2O + trans-3-cis-5-dodecenoyl-[acyl-carrier protein] | cytosol | 4.2.1.61 | - | -
EAR121x: enoyl-[acyl-carrier-protein] reductase (NADH) (n-C12:1) | H+ + NADH + trans-3-cis-5-dodecenoyl-[acyl-carrier protein] -> cis-dodec-5-enoyl-[acyl-carrier protein] (n-C12:1) + NAD+ | cytosol | 1.3.1.9 | - | -
3OAS141: 3-oxoacyl-[acyl-carrier-protein] synthase (n-C14:1) | cis-dodec-5-enoyl-[acyl-carrier protein] (n-C12:1) + H+ + Malonyl-[acyl-carrier protein] -> 3-oxo-cis-myristol-7-eoyl-[acyl-carrier protein] + acyl carrier protein + CO2 | cytosol | 2.3.1.41 | - | -
AACPS6: acyl-[acyl-carrier-protein] synthetase  (n-C18:0) | acyl carrier protein + ATP + octadecanoate (n-C18:0) -> AMP + Octadecanoyl-ACP (n-C18:0ACP) + Diphosphate | cytosol | 6.2.1.20 | - | -
AACPS7: acyl-[acyl-carrier-protein] synthetase  (n-C12:0) | acyl carrier protein + ATP + laurate -> AMP + Dodecanoyl-ACP (n-C12:0ACP) + Diphosphate | cytosol | 6.2.1. | - | -
3OAS140: 3-oxoacyl-[acyl-carrier-protein] synthase (n-C14:0) | Dodecanoyl-ACP (n-C12:0ACP) + H+ + Malonyl-[acyl-carrier protein] -> 3-Oxotetradecanoyl-[acyl-carrier protein] + acyl carrier protein + CO2 | cytosol | 2.3.1.86 | g.1364.peg.1874 and g.1364.peg.1369 | -
3OAR140: 3-oxoacyl-[acyl-carrier-protein] reductase (n-C14:0) | 3-Oxotetradecanoyl-[acyl-carrier protein] + H+ + NADPH <-> (R)-3-Hydroxytetradecanoyl-[acyl-carrier protein] + NADP+ | cytosol | 1.1.1.100, 2.3.1.-, 2.3.1.85 | g.1364.peg.609 or g.1364.peg.1913 or g.1364.peg.2816 or g.1364.peg.491 | -
3HAD140: 3-hydroxyacyl-[acyl-carrier-protein] dehydratase (n-C14:0) | (R)-3-Hydroxytetradecanoyl-[acyl-carrier protein] -> H2O + trans-Tetradec-2-enoyl-[acyl-carrier protein] | cytosol | 2.3.1.-, 2.3.1.85, 2.3.1.86 | - | -
EAR140x: enoyl-[acyl-carrier-protein] reductase (NADH) (n-C14:0) | H+ + NADH + trans-Tetradec-2-enoyl-[acyl-carrier protein] -> Myristoyl-ACP (n-C14:0ACP) + NAD+ | cytosol | 2.3.1.- | - | -
3OAS160: 3-oxoacyl-[acyl-carrier-protein] synthase (n-C16:0) | H+ + Malonyl-[acyl-carrier protein] + Myristoyl-ACP (n-C14:0ACP) -> 3-Oxohexadecanoyl-[acyl-carrier protein] + acyl carrier protein + CO2 | cytosol | 2.3.1.86 | g.1364.peg.1369 and g.1364.peg.1874 | -
3OAR160: 3-oxoacyl-[acyl-carrier-protein] reductase (n-C16:0) | 3-Oxohexadecanoyl-[acyl-carrier protein] + H+ + NADPH <-> R-3-hydroxypalmitoyl-[acyl-carrier protein] + NADP+ | cytosol | 1.1.1.100, 2.3.1.-, 2.3.1.85 | g.1364.peg.1913 or g.1364.peg.2816 or g.1364.peg.491 or g.1364.peg.609 | -
3HAD160: 3-hydroxyacyl-[acyl-carrier-protein] dehydratase (n-C16:0) | R-3-hydroxypalmitoyl-[acyl-carrier protein] -> H2O + trans-Hexadec-2-enoyl-[acyl-carrier protein] | cytosol | 2.3.1.-, 2.3.1.85, 2.3.1.86 | - | -
EAR160x: enoyl-[acyl-carrier-protein] reductase (NADH) (n-C16:0) | H+ + NADH + trans-Hexadec-2-enoyl-[acyl-carrier protein] -> NAD+ + Palmitoyl-ACP (n-C16:0ACP) | cytosol | 1.3.1.9 | - | -
3OAS180: 3-oxoacyl-[acyl-carrier-protein] synthase (n-C18:0) | H+ + Malonyl-[acyl-carrier protein] + Palmitoyl-ACP (n-C16:0ACP) -> 3-Oxooctadecanoyl-[acyl-carrier protein] + acyl carrier protein + CO2 | cytosol | 2.3.1.41 | g.1364.peg.1874 and g.1364.peg.1369 | -
3OAR180: 3-oxoacyl-[acyl-carrier-protein] reductase (n-C18:0) | 3-Oxooctadecanoyl-[acyl-carrier protein] + H+ + NADPH <-> (R)-3-Hydroxyoctadecanoyl-[acyl-carrier protein] + NADP+ | cytosol | 1.1.1.100 | g.1364.peg.491 or g.1364.peg.2816 or g.1364.peg.1913 or g.1364.peg.609 | -
3HAD180: 3-hydroxyacyl-[acyl-carrier-protein] dehydratase (n-C18:0) | (R)-3-Hydroxyoctadecanoyl-[acyl-carrier protein] -> H2O + trans-octadec-2-enoyl-[acyl-carrier protein] | cytosol | 2.3.1.-, 4.2.1.-, 4.2.1.61 | - | -
EAR180x: enoyl-[acyl-carrier-protein] reductase (NADH) (n-C18:0) | H+ + NADH + trans-octadec-2-enoyl-[acyl-carrier protein] -> NAD+ + Octadecanoyl-ACP (n-C18:0ACP) | cytosol | 1.3.1.9 | - | -
KAS_HP: 3-hydroxy-palmetoyl-ACP synthesis | 2 H+ + Malonyl-[acyl-carrier protein] + Myristoyl-ACP (n-C14:0ACP) + NADPH -> R-3-hydroxypalmitoyl-[acyl-carrier protein] + acyl carrier protein + CO2 + NADP+ | cytosol | - | - | -
3HAD141: 3-hydroxyacyl-[acyl-carrier-protein] dehydratase (n-C14:1) | (R)-3-hydroxy-cis-myristol-7-eoyl-[acyl-carrier protein] -> H2O + trans-3-cis-7-myristoleoyl-[acyl-carrier protein] | cytosol | 4.2.1.61 | - | -
EAR141x: enoyl-[acyl-carrier-protein] reductase (NADH) (n-C14:1) | H+ + NADH + trans-3-cis-7-myristoleoyl-[acyl-carrier protein] -> NAD+ + cis-tetradec-7-enoyl-[acyl-carrier protein] (n-C14:1) | cytosol | 1.3.1.9 | - | -
3OAS161: 3-oxoacyl-[acyl-carrier-protein] synthase (n-C16:1) | H+ + Malonyl-[acyl-carrier protein] + cis-tetradec-7-enoyl-[acyl-carrier protein] (n-C14:1) -> 3-oxo-cis-palm-9-eoyl-[acyl-carrier protein] + acyl carrier protein + CO2 | cytosol | 2.3.1.41 | - | -
3HAD161: 3-hydroxyacyl-[acyl-carrier-protein] dehydratase (n-C16:1) | (R)-3-hydroxy-cis-palm-9-eoyl-[acyl-carrier protein] -> H2O + trans-3-cis-9-palmitoleoyl-[acyl-carrier protein] | cytosol | 4.2.1.61 | - | -
EAR161x: enoyl-[acyl-carrier-protein] reductase (NADH) (n-C16:1) | H+ + NADH + trans-3-cis-9-palmitoleoyl-[acyl-carrier protein] -> cis-hexadec-9-enoyl-[acyl-carrier protein] (n-C16:1) + NAD+ | cytosol | 1.3.1.9 | - | -
3OAS181: 3-oxoacyl-[acyl-carrier-protein] synthase (n-C18:1) | H+ + cis-hexadec-9-enoyl-[acyl-carrier protein] (n-C16:1) + Malonyl-[acyl-carrier protein] -> 3-oxo-cis-vacc-11-enoyl-[acyl-carrier protein] + acyl carrier protein + CO2 | cytosol | 2.3.1.179 | - | -
3HAD181: 3-hydroxyacyl-[acyl-carrier-protein] dehydratase (n-C18:1) | (R)-3-hydroxy-cis-vacc-11-enoyl-[acyl-carrier protein] -> H2O + trans-3-cis-11-vacceoyl-[acyl-carrier protein] | cytosol | 4.2.1.61 | - | -
EAR181x: enoyl-[acyl-carrier-protein] reductase (NADH) (n-C18:1) | H+ + NADH + trans-3-cis-11-vacceoyl-[acyl-carrier protein] -> NAD+ + cis-octadec-11-enoyl-[acyl-carrier protein] (n-C18:1) | cytosol | 1.3.1.9 | - | -
3OAS10M11: 10-methyl-undecanoyl-ACPmalonyl-[acyl-carrier-protein] C-acyltransferase (decarboxylating) | 10-methyl-undecanoyl-ACP + H+ + Malonyl-[acyl-carrier protein] -> 12-methyl-3-oxo-tridecanoyl-ACP + acyl carrier protein + CO2 | cytosol | - | g.1364.peg.1874 and g.1364.peg.1369 | -
3OAR12M13: 12-methyl-3-oxo-tridecanoyl-ACPNADP+ oxidoreductase | 12-methyl-3-oxo-tridecanoyl-ACP + H+ + NADPH <-> 12-methyl-3-hydroxy-tridecanoyl-ACP + NADP+ | cytosol | - | g.1364.peg.1913 or g.1364.peg.2816 or g.1364.peg.491 or g.1364.peg.609 | -
3OAS121: 3-oxoacyl-[acyl-carrier-protein] synthase (n-C12:1) | cis-dec-3-enoyl-[acyl-carrier protein] (n-C10:1) + H+ + Malonyl-[acyl-carrier protein] -> 3-oxo-cis-dodec-5-enoyl-[acyl-carrier protein] + acyl carrier protein + CO2 | cytosol | 2.3.1.41 | - | -
3OAS12M13: 12-methyl-tridecanoyl-ACPmalonyl-[acyl-carrier-protein] C-acyltransferase (decarboxylating) | 12-methyl-tridecanoyl-ACP + H+ + Malonyl-[acyl-carrier protein] -> 14-methyl-3-oxo-pentadecanoyl-ACP + acyl carrier protein + CO2 | cytosol | - | g.1364.peg.1874 and g.1364.peg.1369 | -
3OAR14M15: 14-methyl-3-oxo-pentadecanoyl-ACPNADP+ oxidoreductase | 14-methyl-3-oxo-pentadecanoyl-ACP + H+ + NADPH <-> 14-methyl-3-hydroxy-pentadecanoyl-ACP + NADP+ | cytosol | - | g.1364.peg.491 or g.1364.peg.2816 or g.1364.peg.1913 or g.1364.peg.609 | -
3OAS2M3: 2-methylpropionyl-ACPmalonyl-[acyl-carrier-protein] C-acyltransferase (decarboxylating) | 2-methylpropionyl-ACP,isobutyryl-ACP + H+ + Malonyl-[acyl-carrier protein] -> 4-methyl-3-oxo-pentanoyl-ACP + acyl carrier protein + CO2 | cytosol | - | g.1364.peg.1369 and g.1364.peg.1874 | -
3OAR4M5: 4-methyl-3-oxo-pentanoyl-ACPNADP+ oxidoreductase | 4-methyl-3-oxo-pentanoyl-ACP + H+ + NADPH <-> 4-methyl-3-hydroxy-pentanoyl-ACP + NADP+ | cytosol | - | g.1364.peg.2816 or g.1364.peg.491 or g.1364.peg.1913 or g.1364.peg.609 | -
3OAS3M4: 3-methylbutanoyl-ACPmalonyl-[acyl-carrier-protein] C-acyltransferase (decarboxylating) | 3-methylbutanoyl-ACP,isovaleryl-ACP + H+ + Malonyl-[acyl-carrier protein] -> 5-methyl-3-oxo-hexanoyl-ACP + acyl carrier protein + CO2 | cytosol | - | g.1364.peg.1874 and g.1364.peg.1369 | -
3OAR5M6: 5-methyl-3-oxo-hexanoyl-ACPNADP+ oxidoreductase | 5-methyl-3-oxo-hexanoyl-ACP + H+ + NADPH <-> 5-methyl-3-hydroxy-hexanoyl-ACP + NADP+ | cytosol | - | g.1364.peg.2816 or g.1364.peg.491 or g.1364.peg.1913 or g.1364.peg.609 | -
3HAD5M6: 5-methyl-3-hydroxy-hexanoyl-ACP hydro-lyase | 5-methyl-3-hydroxy-hexanoyl-ACP -> 5-methyl-trans-hex-2-enoyl-ACP + H2O | cytosol | - | unknown gene | -
EAR5M6: 5mthex2eACP[c][e]:nad[c]P+ oxidoreductase (A-specific) | 5-methyl-trans-hex-2-enoyl-ACP + H+ + NADPH -> 5-methyl-hexanoyl-ACP + NADP+ | cytosol | - | unknown gene | -
3OAS5M6: 5-methyl-hexanoyl-ACPmalonyl-[acyl-carrier-protein] C-acyltransferase (decarboxylating) | 5-methyl-hexanoyl-ACP + H+ + Malonyl-[acyl-carrier protein] -> 7-methyl-3-oxo-octanoyl-ACP + acyl carrier protein + CO2 | cytosol | - | g.1364.peg.1874 and g.1364.peg.1369 | -
3OAR7M8: 7-methyl-3-oxo-octanoyl-ACPNADP+ oxidoreductase | 7-methyl-3-oxo-octanoyl-ACP + H+ + NADPH <-> 7-methyl-3-hydroxy-octanoyl-ACP + NADP+ | cytosol | - | g.1364.peg.2816 or g.1364.peg.491 or g.1364.peg.1913 or g.1364.peg.609 | -
3HAD7M8: 7-methyl-3-hydroxy-octanoyl-ACP hydro-lyase | 7-methyl-3-hydroxy-octanoyl-ACP -> 7-methyl-trans-oct-2-enoyl-ACP + H2O | cytosol | - | unknown gene | -
EAR7M8: 7mtoct2eACP[c][e]:nad[c]P+ oxidoreductase (A-specific) | 7-methyl-trans-oct-2-enoyl-ACP + H+ + NADPH -> 7-methyl-octanoyl-ACP + NADP+ | cytosol | - | unknown gene | -
3OAS7M8: 7-methyl-octanoyl-ACPmalonyl-[acyl-carrier-protein] C-acyltransferase (decarboxylating) | 7-methyl-octanoyl-ACP + H+ + Malonyl-[acyl-carrier protein] -> 9-methyl-3-oxo-decanoyl-ACP + acyl carrier protein + CO2 | cytosol | - | g.1364.peg.1874 and g.1364.peg.1369 | -
3OAR9M10: 9-methyl-3-oxo-decanoyl-ACPNADP+ oxidoreductase | 9-methyl-3-oxo-decanoyl-ACP + H+ + NADPH <-> 9-methyl-3-hydroxy-decanoyl-ACP + NADP+ | cytosol | - | g.1364.peg.491 or g.1364.peg.2816 or g.1364.peg.1913 or g.1364.peg.609 | -
3HAD9M10: 9-methyl-3-hydroxy-decanoyl-ACP hydro-lyase | 9-methyl-3-hydroxy-decanoyl-ACP -> 9-methyl-trans-dec-2-enoyl-ACP + H2O | cytosol | - | unknown gene | -
EAR9M10x: 9-methyl-trans-dec-2-enoyl-ACPNAD+ oxidoreductase (A-specific) | 9-methyl-trans-dec-2-enoyl-ACP + H+ + NADH -> 9-methyl-decanoyl-ACP + NAD+ | cytosol | - | unknown gene | -
3OAS9M10: 9-methyl-decanoyl-ACPmalonyl-[acyl-carrier-protein] C-acyltransferase (decarboxylating) | 9-methyl-decanoyl-ACP + H+ + Malonyl-[acyl-carrier protein] -> 11-methyl-3-oxo-dodecanoyl-ACP + acyl carrier protein + CO2 | cytosol | - | g.1364.peg.1874 and g.1364.peg.1369 | -
3OAR11M12: 11-methyl-3-oxo-dodecanoyl-ACPNADP+ oxidoreductase | 11-methyl-3-oxo-dodecanoyl-ACP + H+ + NADPH <-> 11-methyl-3-hydroxy-dodecanoyl-ACP + NADP+ | cytosol | - | g.1364.peg.609 or g.1364.peg.2816 or g.1364.peg.1913 or g.1364.peg.491 | -
3HAD11M12: 11-methyl-3-hydroxy-dodecanoyl-ACP hydro-lyase | 11-methyl-3-hydroxy-dodecanoyl-ACP -> 11-methyl-trans-dodec-2-enoyl-ACP + H2O | cytosol | - | unknown gene | -
EAR11M12x: 11-methyl-trans-dodec-2-enoyl-ACPNAD+ oxidoreductase (A-specific) | 11-methyl-trans-dodec-2-enoyl-ACP + H+ + NADH -> 11-methyl-dodecanoyl-ACP + NAD+ | cytosol | - | unknown gene | -
3OAS11M12: 11-methyl-dodecanoyl-ACPmalonyl-[acyl-carrier-protein] C-acyltransferase (decarboxylating) | 11-methyl-dodecanoyl-ACP + H+ + Malonyl-[acyl-carrier protein] -> 13-methyl-3-oxo-tetra-decanoyl-ACP + acyl carrier protein + CO2 | cytosol | - | g.1364.peg.1369 and g.1364.peg.1874 | -
3OAR13M14: 13-methyl-3-oxo-tetra-decanoyl-ACPNADP+ oxidoreductase | 13-methyl-3-oxo-tetra-decanoyl-ACP + H+ + NADPH <-> 13-methyl-3-hydroxy-tetra-decanoyl-ACP + NADP+ | cytosol | - | g.1364.peg.609 or g.1364.peg.2816 or g.1364.peg.1913 or g.1364.peg.491 | -
3HAD13M14: 13-methyl-3-hydroxy-tetra-decanoyl-ACP hydro-lyase | 13-methyl-3-hydroxy-tetra-decanoyl-ACP -> 13-methyl-trans-tetra-dec-2-enoyl-ACP + H2O | cytosol | - | unknown gene | -
EAR13M14x: 13-methyl-trans-tetra-dec-2-enoyl-ACPNAD+ oxidoreductase (A-specific) | 13-methyl-trans-tetra-dec-2-enoyl-ACP + H+ + NADH -> 13-methyl-tetra-decanoyl-ACP + NAD+ | cytosol | - | unknown gene | -
3OAS13M14: 13-methyl-tetra-decanoyl-ACPmalonyl-[acyl-carrier-protein] C-acyltransferase (decarboxylating) | 13-methyl-tetra-decanoyl-ACP + H+ + Malonyl-[acyl-carrier protein] -> 15-methyl-3-oxo-hexa-decanoyl-ACP + acyl carrier protein + CO2 | cytosol | - | g.1364.peg.1369 and g.1364.peg.1874 | -
3OAR15M16: 15-methyl-3-oxo-hexa-decanoyl-ACPNADP+ oxidoreductase | 15-methyl-3-oxo-hexa-decanoyl-ACP + H+ + NADPH <-> 15-methyl-3-hydroxy-hexa-decanoyl-ACP + NADP+ | cytosol | - | g.1364.peg.1913 or g.1364.peg.2816 or g.1364.peg.491 or g.1364.peg.609 | -
3HAD15M16: 15-methyl-3-hydroxy-hexa-decanoyl-ACP hydro-lyase | 15-methyl-3-hydroxy-hexa-decanoyl-ACP -> 15-methyl-trans-hexa-dec-2-enoyl-ACP + H2O | cytosol | - | unknown gene | -
EAR15M16x: 15-methyl-trans-hexa-dec-2-enoyl-ACPNAD+ oxidoreductase (A-specific) | 15-methyl-trans-hexa-dec-2-enoyl-ACP + H+ + NADH -> 15-methyl-hexa-decanoyl-ACP + NAD+ | cytosol | - | unknown gene | -
3OAS4M3O6: 4-methyl-3-oxo-hexanoyl-ACPmalonyl-[acyl-carrier-protein] C-acyltransferase (decarboxylating) | 2-methylbutanoyl-ACP,2-methylbutyryl-ACP + H+ + Malonyl-[acyl-carrier protein] -> 4-methyl-3-oxo-hexanoyl-ACP + acyl carrier protein + CO2 | cytosol | - | g.1364.peg.1874 and g.1364.peg.1369 | -
3OAR4M6: 4-methyl-3-oxo-hexanoyl-ACPNADP+ oxidoreductase | 4-methyl-3-oxo-hexanoyl-ACP + H+ + NADPH <-> 4-methyl-3-hydroxy-hexanoyl-ACP + NADP+ | cytosol | - | g.1364.peg.2816 or g.1364.peg.491 or g.1364.peg.1913 or g.1364.peg.609 | -
3HAD4M6: 4-methyl-3-hydroxy-hexanoyl-ACP hydro-lyase | 4-methyl-3-hydroxy-hexanoyl-ACP -> 4-methyl-trans-hex-2-enoyl-ACP + H2O | cytosol | - | unknown gene | -
EAR4M6: 4mthex2eACP[c][e]:nad[c]P+ oxidoreductase (A-specific) | 4-methyl-trans-hex-2-enoyl-ACP + H+ + NADPH -> 4-methyl-hexanoyl-ACP + NADP+ | cytosol | - | unknown gene | -
3OAS4M6: 4-methyl-hexanoyl-ACPmalonyl-[acyl-carrier-protein] C-acyltransferase (decarboxylating) | 4-methyl-hexanoyl-ACP + H+ + Malonyl-[acyl-carrier protein] -> 6-methyl-3-oxo-octanoyl-ACP + acyl carrier protein + CO2 | cytosol | - | g.1364.peg.1369 and g.1364.peg.1874 | -
3OAR6M8: 6-methyl-3-oxo-octanoyl-ACPNADP+ oxidoreductase | 6-methyl-3-oxo-octanoyl-ACP + H+ + NADPH <-> 6-methyl-3-hydroxy-octanoyl-ACP + NADP+ | cytosol | - | g.1364.peg.609 or g.1364.peg.491 or g.1364.peg.2816 or g.1364.peg.1913 | -
3HAD6M8: 6-methyl-3-hydroxy-octanoyl-ACP hydro-lyase | 6-methyl-3-hydroxy-octanoyl-ACP -> 6-methyl-trans-oct-2-enoyl-ACP + H2O | cytosol | - | unknown gene | -
EAR6M8x: 6-methyl-trans-oct-2-enoyl-ACPNAD+ oxidoreductase (A-specific) | 6-methyl-trans-oct-2-enoyl-ACP + H+ + NADH -> 6-methyl-octanoyl-ACP + NAD+ | cytosol | - | unknown gene | -
3OAS6M8: 6-methyl-octanoyl-ACPmalonyl-[acyl-carrier-protein] C-acyltransferase (decarboxylating) | 6-methyl-octanoyl-ACP + H+ + Malonyl-[acyl-carrier protein] -> 8-methyl-3-oxo-decanoyl-ACP + acyl carrier protein + CO2 | cytosol | - | g.1364.peg.1874 and g.1364.peg.1369 | -
3OAR8M10: 8-methyl-3-oxo-decanoyl-ACPNADP+ oxidoreductase | 8-methyl-3-oxo-decanoyl-ACP + H+ + NADPH <-> 8-methyl-3-hydroxy-decanoyl-ACP + NADP+ | cytosol | - | g.1364.peg.2816 or g.1364.peg.1913 or g.1364.peg.491 or g.1364.peg.609 | -
3HAD8M10: 8-methyl-3-hydroxy-decanoyl-ACP hydro-lyase | 8-methyl-3-hydroxy-decanoyl-ACP -> 8-methyl-trans-dec-2-enoyl-ACP + H2O | cytosol | - | unknown gene | -
EAR8M10x: 8-methyl-trans-dec-2-enoyl-ACPNAD+ oxidoreductase (A-specific) | 8-methyl-trans-dec-2-enoyl-ACP + H+ + NADH -> 8-methyl-decanoyl-ACP + NAD+ | cytosol | - | unknown gene | -
3OAS8M10: 8-methyl-decanoyl-ACPmalonyl-[acyl-carrier-protein] C-acyltransferase (decarboxylating) | 8-methyl-decanoyl-ACP + H+ + Malonyl-[acyl-carrier protein] -> 10-methyl-3-oxo-dodecanoyl-ACP + acyl carrier protein + CO2 | cytosol | - | g.1364.peg.1874 and g.1364.peg.1369 | -
3OAR10M12: 10-methyl-3-oxo-dodecanoyl-ACPNADP+ oxidoreductase | 10-methyl-3-oxo-dodecanoyl-ACP + H+ + NADPH <-> 10-methyl-3-hydroxy-dodecanoyl-ACP + NADP+ | cytosol | - | g.1364.peg.491 or g.1364.peg.2816 or g.1364.peg.1913 or g.1364.peg.609 | -
3HAD10M12: 10-methyl-3-hydroxy-dodecanoyl-ACP hydro-lyase | 10-methyl-3-hydroxy-dodecanoyl-ACP -> 10-methyl-trans-dodec-2-enoyl-ACP + H2O | cytosol | - | unknown gene | -
EAR10M12x: 10-methyl-trans-dodec-2-enoyl-ACPNAD+ oxidoreductase (A-specific) | 10-methyl-trans-dodec-2-enoyl-ACP + H+ + NADH -> 10-methyl-dodecanoyl-ACP + NAD+ | cytosol | - | unknown gene | -
3OAS10M12: 10-methyl-dodecanoyl-ACPmalonyl-[acyl-carrier-protein] C-acyltransferase (decarboxylating) | 10-methyl-dodecanoyl-ACP + H+ + Malonyl-[acyl-carrier protein] -> 12-methyl-3-oxo-tetra-decanoyl-ACP + acyl carrier protein + CO2 | cytosol | - | g.1364.peg.1369 and g.1364.peg.1874 | -
3OAR12M14: 12-methyl-3-oxo-tetra-decanoyl-ACPNADP+ oxidoreductase | 12-methyl-3-oxo-tetra-decanoyl-ACP + H+ + NADPH <-> 12-methyl-3-hydroxy-tetra-decanoyl-ACP + NADP+ | cytosol | - | g.1364.peg.2816 or g.1364.peg.1913 or g.1364.peg.491 or g.1364.peg.609 | -
3HAD12M14: 12-methyl-3-hydroxy-tetra-decanoyl-ACP hydro-lyase | 12-methyl-3-hydroxy-tetra-decanoyl-ACP -> 12-methyl-trans-tetra-dec-2-enoyl-ACP + H2O | cytosol | - | unknown gene | -
EAR12M14x: 12-methyl-trans-tetra-dec-2-enoyl-ACPNAD+ oxidoreductase (A-specific) | 12-methyl-trans-tetra-dec-2-enoyl-ACP + H+ + NADH -> 12-methyl-tetra-decanoyl-ACP + NAD+ | cytosol | - | unknown gene | -
3OAS12M14: 12-methyl-tetra-decanoyl-ACPmalonyl-[acyl-carrier-protein] C-acyltransferase (decarboxylating) | 12-methyl-tetra-decanoyl-ACP + H+ + Malonyl-[acyl-carrier protein] -> 14-methyl-3-oxo-hexa-decanoyl-ACP + acyl carrier protein + CO2 | cytosol | - | g.1364.peg.1874 and g.1364.peg.1369 | -
3OAR14M16: 14-methyl-3-oxo-hexa-decanoyl-ACPNADP+ oxidoreductase | 14-methyl-3-oxo-hexa-decanoyl-ACP + H+ + NADPH <-> 14-methyl-3-hydroxy-hexa-decanoyl-ACP + NADP+ | cytosol | - | g.1364.peg.609 or g.1364.peg.2816 or g.1364.peg.1913 or g.1364.peg.491 | -
3HAD14M16: 14-methyl-3-hydroxy-hexa-decanoyl-ACP hydro-lyase | 14-methyl-3-hydroxy-hexa-decanoyl-ACP -> 14-methyl-trans-hexa-dec-2-enoyl-ACP + H2O | cytosol | - | unknown gene | -
EAR14M16x: 14-methyl-trans-hexa-dec-2-enoyl-ACPNAD+ oxidoreductase (A-specific) | 14-methyl-trans-hexa-dec-2-enoyl-ACP + H+ + NADH -> 14-methyl-hexa-decanoyl-ACP + NAD+ | cytosol | - | unknown gene | -
3OAS4M5: 4-methyl-pentanoyl-ACPmalonyl-[acyl-carrier-protein] C-acyltransferase (decarboxylating) | 4-methyl-pentanoyl-ACP + H+ + Malonyl-[acyl-carrier protein] -> 6-methyl-3-oxo-heptanoyl-ACP + acyl carrier protein + CO2 | cytosol | - | g.1364.peg.1874 and g.1364.peg.1369 | -
3OAR6M7: 6-methyl-3-oxo-heptanoyl-ACPNADP+ oxidoreductase | 6-methyl-3-oxo-heptanoyl-ACP + H+ + NADPH <-> 6-methyl-3-hydroxy-heptanoyl-ACP + NADP+ | cytosol | - | g.1364.peg.609 or g.1364.peg.1913 or g.1364.peg.2816 or g.1364.peg.491 | -
3OAS6M7: 6-methyl-heptanoyl-ACPmalonyl-[acyl-carrier-protein] C-acyltransferase (decarboxylating) | 6-methyl-heptanoyl-ACP + H+ + Malonyl-[acyl-carrier protein] -> 8-methyl-3-oxo-nonanoyl-ACP + acyl carrier protein + CO2 | cytosol | - | g.1364.peg.1369 and g.1364.peg.1874 | -
3OAR8M9: 8-methyl-3-oxo-nonanoyl-ACPNADP+ oxidoreductase | 8-methyl-3-oxo-nonanoyl-ACP + H+ + NADPH <-> 8-methyl-3-hydroxy-nonanoyl-ACP + NADP+ | cytosol | - | g.1364.peg.1913 or g.1364.peg.2816 or g.1364.peg.491 or g.1364.peg.609 | -
3OAS8M9: 8-methyl-nonanoyl-ACPmalonyl-[acyl-carrier-protein] C-acyltransferase (decarboxylating) | 8-methyl-nonanoyl-ACP + H+ + Malonyl-[acyl-carrier protein] -> 10-methyl-3-oxo-undecanoyl-ACP + acyl carrier protein + CO2 | cytosol | - | g.1364.peg.1369 and g.1364.peg.1874 | -
3OAR10M11: 10-methyl-3-oxo-undecanoyl-ACPNADP+ oxidoreductase | 10-methyl-3-oxo-undecanoyl-ACP + H+ + NADPH <-> 10-methyl-3-hydroxy-undecanoyl-ACP + NADP+ | cytosol | - | g.1364.peg.609 or g.1364.peg.491 or g.1364.peg.2816 or g.1364.peg.1913 | -
ECOAH1R: 3-hydroxyacyl-CoA ((R)-3-hydroxybutanoyl-CoA) | (R)-3-hydroxybutanoyl-CoA(4-) <-> crotonoyl-CoA(4-) + H2O | cytosol | - | g.1364.peg.2831 | -
ECOAH1: 3-hydroxyacyl-CoA dehydratase (3-hydroxybutanoyl-CoA) | (S)-3-hydroxybutanoyl-CoA(4-) <-> crotonoyl-CoA(4-) + H2O | cytosol | 4.2.1.150, 4.2.1.17, 4.2.1.55 | - | -
FACOAL140: fatty-acid--CoA ligase (tetradecanoate) | ATP + CoA + tetradecanoate (n-C14:0) <-> AMP + Diphosphate + Tetradecanoyl-CoA (n-C14:0CoA) | cytosol | - | g.1364.peg.104 or g.1364.peg.1479 | -
FACOAL160: fatty-acid--CoA ligase (hexadecanoate) | ATP + CoA + Hexadecanoate (n-C16:0) <-> AMP + Palmitoyl-CoA (n-C16:0CoA) + Diphosphate | cytosol | 6.2.1.3 | g.1364.peg.104 or g.1364.peg.1479 | -
FACOAL161: Fatty-Acid- Coenzyme A Ligase (Hexadecenoate) | ATP + CoA + Hexadecenoate (n-C16:1) <-> AMP + Hexadecenoyl-CoA (n-C16:1CoA) + Diphosphate | cytosol | - | g.1364.peg.1479 or g.1364.peg.104 | -
FACOAL180: fatty-acid--CoA ligase (octadecanoate) | ATP + CoA + octadecanoate (n-C18:0) <-> AMP + Diphosphate + Stearoyl-CoA (n-C18:0CoA) | cytosol | 6.2.1.3 | g.1364.peg.104 or g.1364.peg.1479 | -
FACOAL181: fatty-acid--CoA ligase (octadecenoate) | ATP + CoA + octadecenoate (n-C18:1) <-> AMP + Octadecenoyl-CoA (n-C18:1CoA) + Diphosphate | cytosol | - | g.1364.peg.104 or g.1364.peg.1479 | -
FACOALAI15: fatty-acid--CoA ligase (ANTEISO15) | ATP + CoA + Fatty acid (Anteiso-C15:0) <-> fa4coa,Anteiso-C15:0 CoA Anteisopentadecanoyl-CoA + AMP + Diphosphate | cytosol | - | g.1364.peg.1479 or g.1364.peg.104 | -
FACOALAI17: fatty-acid--CoA ligase (ANTEISO17) | ATP + CoA + Fatty acid (Anteiso-C17:0) <-> fa12coa,Anteiso-C17:0 CoA Anteisoheptadecanoyl-CoA + AMP + Diphosphate | cytosol | - | g.1364.peg.1479 or g.1364.peg.104 | -
FACOALI14: fatty-acid--CoA ligase (ISO14) | ATP + CoA + Fatty acid (Iso-C14:0) <-> AMP + fa1coa,Iso-C14:0 CoA Isotetradecanoyl-CoA + Diphosphate | cytosol | - | g.1364.peg.104 or g.1364.peg.1479 | -
FACOALI15: fatty-acid--CoA ligase (ISO15) | ATP + CoA + Fatty acid (Iso-C15:0) <-> AMP + fa3coa,Iso-C15:0 CoA Isopentadecanoyl-CoA + Diphosphate | cytosol | - | g.1364.peg.104 or g.1364.peg.1479 | -
FACOALI16: fatty-acid--CoA ligase (ISO16) | ATP + CoA + Fatty acid (iso-C16:0) <-> AMP + fa6coa,Iso-C16:0 CoA Isohexadecanoyl-CoA + Diphosphate | cytosol | - | g.1364.peg.1479 or g.1364.peg.104 | -
FACOALI17: fatty-acid--CoA ligase (ISO17) | ATP + CoA + Fatty acid (Iso-C17:0) <-> AMP + fa11coa, Iso-C17:0 CoA Isoheptadecanoyl-CoA + Diphosphate | cytosol | - | g.1364.peg.1479 or g.1364.peg.104 | -
HACD1: 3-hydroxyacyl-CoA dehydrogenase (acetoacetyl-CoA) | Acetoacetyl-CoA + H+ + NADH <-> (S)-3-hydroxybutanoyl-CoA(4-) + NAD+ | cytosol | 1.1.1.35 | (unknown gene and g.1364.peg.2605) or g.1364.peg.2605 | -
HACD2: 3-hydroxyacyl-CoA dehydrogenase (3-oxohexanoyl-CoA) | 3-Oxohexanoyl-CoA + H+ + NADH <-> (S)-3-Hydroxyhexanoyl-CoA + NAD+ | cytosol | 1.1.1.211, 1.1.1.35 | (g.1364.peg.2605 and unknown gene) or g.1364.peg.2605 | -
HACD3: 3-hydroxyacyl-CoA dehydrogenase (3-oxooctanoyl-CoA) | 3-Oxooctanoyl-CoA + H+ + NADH <-> (S)-3-Hydroxyoctanoyl-CoA + NAD+ | cytosol | 1.1.1.211, 1.1.1.35 | (unknown gene and g.1364.peg.2605) or g.1364.peg.2605 | -
HACD4: 3-hydroxyacyl-CoA dehydrogenase (3-oxodecanoyl-CoA) | 3-Oxodecanoyl-CoA + H+ + NADH <-> (S)-3-Hydroxydecanoyl-CoA + NAD+ | cytosol | 1.1.1.211, 1.1.1.35 | (unknown gene and g.1364.peg.2605) or g.1364.peg.2605 | -
HACD5: 3-hydroxyacyl-CoA dehydrogenase (3-oxododecanoyl-CoA) | 3-Oxododecanoyl-CoA + H+ + NADH <-> (S)-3-Hydroxydodecanoyl-CoA + NAD+ | cytosol | 1.1.1.211, 1.1.1.35 | (unknown gene and g.1364.peg.2605) or g.1364.peg.2605 | -
HACD6: 3-hydroxyacyl-CoA dehydrogenase (3-oxotetradecanoyl-CoA) | 3-Oxotetradecanoyl-CoA + H+ + NADH <-> (S)-3-Hydroxytetradecanoyl-CoA + NAD+ | cytosol | 1.1.1.211, 1.1.1.35 | (unknown gene and g.1364.peg.2605) or g.1364.peg.2605 | -
HACD7: 3-hydroxyacyl-CoA dehydrogenase (3-oxohexadecanoyl-CoA) | 3-oxopalmitoyl-CoA(4-) + H+ + NADH <-> (S)-3-Hydroxyhexadecanoyl-CoA + NAD+ | cytosol | 1.1.1.211, 1.1.1.35 | (unknown gene and g.1364.peg.2605) or g.1364.peg.2605 | -
HACD9: 3-hydroxyacyl-CoA dehydrogenase (2-Methylacetoacetyl-CoA) | (2S,3S)-3-hydroxy-2-methylbutanoyl-CoA(4-) + NAD+ <-> 2-methylacetoacetyl-CoA(4-) + H+ + NADH | cytosol | 1.1.1.178, 1.1.1.35 | (unknown gene and g.1364.peg.2605) or g.1364.peg.2605 | -
HADPCOADH3: 3-hydroxyadipyl-CoA dehydrogenase (NADH) | (3S)-3-Hydroxyadipyl-CoA + NAD+ -> H+ + NADH + 3-Oxoadipyl-CoA | cytosol | 1.1.1.157, 1.1.1.35 | (unknown gene and g.1364.peg.2605) or g.1364.peg.2605 | -
KAS14: beta-ketoacyl-ACP synthase | Acetyl-ACP + H+ + Malonyl-[acyl-carrier protein] -> acyl carrier protein + Acetoacetyl-ACP + CO2 | cytosol | 2.3.1.-, 2.3.1.179, 2.3.1.180 | g.1364.peg.1369 and g.1364.peg.1874 | -
3OAR40: 3-oxoacyl-[acyl-carrier-protein] reductase (n-C4:0) | Acetoacetyl-ACP + H+ + NADPH <-> (3R)-3-Hydroxyacyl-[acyl-carrier protein] + NADP+ | cytosol | 1.1.1.100 | g.1364.peg.2816 or g.1364.peg.491 or g.1364.peg.1913 or g.1364.peg.609 | -
3HAD40: 3-hydroxyacyl-[acyl-carrier-protein] dehydratase (n-C4:0) | (3R)-3-Hydroxyacyl-[acyl-carrier protein] -> But-2-enoyl-[acyl-carrier protein] + H2O | cytosol | 4.2.1.58 | - | -
EAR40x: enoyl-[acyl-carrier-protein] reductase (NADH) (n-C4:0) | But-2-enoyl-[acyl-carrier protein] + H+ + NADH -> Butyryl-ACP (n-C4:0ACP) + NAD+ | cytosol | 2.3.1.- | - | -
3OAS60: 3-oxoacyl-[acyl-carrier-protein] synthase (n-C6:0) | Butyryl-ACP (n-C4:0ACP) + H+ + Malonyl-[acyl-carrier protein] -> 3-Oxohexanoyl-[acyl-carrier protein] + acyl carrier protein + CO2 | cytosol | 2.3.1.86 | g.1364.peg.1874 and g.1364.peg.1369 | -
3OAR60: 3-oxoacyl-[acyl-carrier-protein] reductase (n-C6:0) | 3-Oxohexanoyl-[acyl-carrier protein] + H+ + NADPH <-> (R)-3-Hydroxyhexanoyl-[acyl-carrier protein] + NADP+ | cytosol | 1.1.1.100, 2.3.1.-, 2.3.1.85 | g.1364.peg.2816 or g.1364.peg.1913 or g.1364.peg.491 or g.1364.peg.609 | -
3HAD60: 3-hydroxyacyl-[acyl-carrier-protein] dehydratase (n-C6:0) | (R)-3-Hydroxyhexanoyl-[acyl-carrier protein] -> H2O + trans-Hex-2-enoyl-[acyl-carrier protein] | cytosol | 2.3.1.-, 2.3.1.85, 2.3.1.86 | - | -
EAR60x: enoyl-[acyl-carrier-protein] reductase (NADH) (n-C6:0) | H+ + NADH + trans-Hex-2-enoyl-[acyl-carrier protein] -> Hexanoyl-ACP (n-C6:0ACP) + NAD+ | cytosol | 2.3.1.- | - | -
3OAS80: 3-oxoacyl-[acyl-carrier-protein] synthase (n-C8:0) | H+ + Hexanoyl-ACP (n-C6:0ACP) + Malonyl-[acyl-carrier protein] -> 3-Oxooctanoyl-[acyl-carrier protein] + acyl carrier protein + CO2 | cytosol | 2.3.1.86 | g.1364.peg.1369 and g.1364.peg.1874 | -
3OAR80: 3-oxoacyl-[acyl-carrier-protein] reductase (n-C8:0) | 3-Oxooctanoyl-[acyl-carrier protein] + H+ + NADPH <-> (R)-3-Hydroxyoctanoyl-[acyl-carrier protein] + NADP+ | cytosol | 1.1.1.100, 2.3.1.-, 2.3.1.85 | g.1364.peg.609 or g.1364.peg.2816 or g.1364.peg.491 or g.1364.peg.1913 | -
3HAD80: 3-hydroxyacyl-[acyl-carrier-protein] dehydratase (n-C8:0) | (R)-3-Hydroxyoctanoyl-[acyl-carrier protein] -> H2O + trans-Oct-2-enoyl-[acyl-carrier protein] | cytosol | 2.3.1.-, 2.3.1.85, 2.3.1.86 | - | -
EAR80x: enoyl-[acyl-carrier-protein] reductase (NADH) (n-C8:0) | H+ + NADH + trans-Oct-2-enoyl-[acyl-carrier protein] -> NAD+ + Octanoyl-ACP (n-C8:0ACP) | cytosol | 2.3.1.- | - | -
3OAS100: 3-oxoacyl-[acyl-carrier-protein] synthase (n-C10:0) | H+ + Malonyl-[acyl-carrier protein] + Octanoyl-ACP (n-C8:0ACP) -> 3-Oxodecanoyl-[acyl-carrier protein] + acyl carrier protein + CO2 | cytosol | 2.3.1.86 | g.1364.peg.1369 and g.1364.peg.1874 | -
3OAR100: 3-oxoacyl-[acyl-carrier-protein] reductase (n-C10:0) | 3-Oxodecanoyl-[acyl-carrier protein] + H+ + NADPH <-> (R)-3-Hydroxydecanoyl-[acyl-carrier protein] + NADP+ | cytosol | 1.1.1.100, 2.3.1.-, 2.3.1.85 | g.1364.peg.609 or g.1364.peg.2816 or g.1364.peg.491 or g.1364.peg.1913 | -
3HAD100: 3-hydroxyacyl-[acyl-carrier-protein] dehydratase (n-C10:0) | (R)-3-Hydroxydecanoyl-[acyl-carrier protein] -> H2O + trans-Dec-2-enoyl-[acyl-carrier protein] | cytosol | 2.3.1.-, 2.3.1.85, 2.3.1.86 | - | -
EAR100x: enoyl-[acyl-carrier-protein] reductase (NADH) (n-C10:0) | H+ + NADH + trans-Dec-2-enoyl-[acyl-carrier protein] -> Decanoyl-ACP (n-C10:0ACP) + NAD+ | cytosol | 2.3.1.- | - | -
3OAS120: 3-oxoacyl-[acyl-carrier-protein] synthase (n-C12:0) | Decanoyl-ACP (n-C10:0ACP) + H+ + Malonyl-[acyl-carrier protein] -> 3-Oxododecanoyl-[acyl-carrier protein] + acyl carrier protein + CO2 | cytosol | 2.3.1.86 | g.1364.peg.1874 and g.1364.peg.1369 | -
3OAR120: 3-oxoacyl-[acyl-carrier-protein] reductase (n-C12:0) | 3-Oxododecanoyl-[acyl-carrier protein] + H+ + NADPH <-> (R)-3-Hydroxydodecanoyl-[acyl-carrier protein] + NADP+ | cytosol | 1.1.1.100, 2.3.1.-, 2.3.1.85 | g.1364.peg.609 or g.1364.peg.2816 or g.1364.peg.491 or g.1364.peg.1913 | -
3HAD120: 3-hydroxyacyl-[acyl-carrier-protein] dehydratase (n-C12:0) | (R)-3-Hydroxydodecanoyl-[acyl-carrier protein] -> H2O + trans-Dodec-2-enoyl-[acyl-carrier protein] | cytosol | 2.3.1.-, 2.3.1.85, 2.3.1.86 | - | -
EAR120x: enoyl-[acyl-carrier-protein] reductase (NADH) (n-C12:0) | H+ + NADH + trans-Dodec-2-enoyl-[acyl-carrier protein] -> Dodecanoyl-ACP (n-C12:0ACP) + NAD+ | cytosol | 2.3.1.- | - | -

Genes: g.1364.peg.609, g.1364.peg.2816, g.1364.peg.491, g.1364.peg.1913, g.1364.peg.1369, g.1364.peg.1874, g.1364.peg.2831, g.1364.peg.104, g.1364.peg.1479, g.1364.peg.2605